heterolactic fermentation in Phocaeicola vulgatus ATCC 8482
Subsystem of Generated by homology with MetaCyc database (JunGeng/Microbiota-D3), a genome-scale metabolic model of Phocaeicola vulgatus ATCC 8482. It holds 12 reactions and 13 genes.

1. 2,3-bisphosphoglycerate-dependent phosphoglycerate mutase (RXN-15513), EC 5.4.2.11
   2-phospho-D-glycerate <=> 3-phospho-D-glycerate  (system)
   Genes: gpmA [WP_005842447.1] or gpmA [WP_005849083.1]

2. phosphoglycerate kinase;3-phosphoglycerate kinase (PHOSGLYPHOS-RXN), EC 2.7.2.3
   ATP + 3-phospho-D-glycerate <=> ADP + 3-phospho-D-glyceroyl-phosphate  (system)
   Genes: BVU_RS11105 [WP_005848791.1]

3. glyceraldehyde-3-phosphate dehydrogenase;NAD-dependent glyceraldehyde-3-phosphate dehydrogenase;NAD+-dependent glyceraldehyde-3-phosphate dehydrogenase;glyceraldehyde 3-phosphate dehydrogenase (GAPOXNPHOSPHN-RXN), EC 1.2.1.12
   D-glyceraldehyde 3-phosphate + NAD+ + phosphate <=> 3-phospho-D-glyceroyl-phosphate + NADH + H+  (system)
   Genes: gap [WP_005839282.1]

4. glucokinase;alpha-D-glucopyranose 6-kinase;ATP:D-glucose 6-phosphotransferase;hexokinase (GLUCOKIN-RXN), EC 2.7.1.1, 2.7.1.2
   ATP + D-Glucose => ADP + D-glucose-6-phosphate + H+  (system)
   Genes: BVU_RS20635 [WP_005851321.1]

5. glucose-6-phosphate dehydrogenase;glucose-6-phosphate 1-dehydrogenase;NADP+-dependent glucose-6-phosphate dehydrogenase (GLU6PDEHYDROG-RXN), EC 1.1.1.49
   D-glucose-6-phosphate + NADP+ => 6-phospho D-glucono-1,5-lactone + NADPH + H+  (system)
   Genes: zwf [WP_005843394.1]

6. 6-phosphogluconolactonase (6PGLUCONOLACT-RXN), EC 3.1.1.31
   6-phospho D-glucono-1,5-lactone + H2O => D-gluconate 6-phosphate + H+  (system)
   Genes: pgl [WP_005843397.1] or BVU_RS08660 [WP_011965270.1]

7. phosphohexose isomerase;phosphoglucose isomerase;glucose-6-phosphate isomerase;Glucose-6-phosphate isomerase;glucose 6-phosphate isomerase (PGLUCISOM-RXN), EC 5.3.1.9
   D-glucose-6-phosphate <=> beta-D-fructofuranose 6-phosphate  (system)
   Genes: BVU_RS20600 [WP_012056016.1]

8. enolase;phosphoglycerate enolase;phosphopyruvate hydratase (2PGADEHYDRAT-RXN), EC 4.2.1.11
   2-phospho-D-glycerate <=> phosphoenolpyruvate + H2O  (system)
   Genes: eno [WP_011965664.1]

9. pyruvate kinase (PEPDEPHOS-RXN), EC 2.7.1.40
   ADP + phosphoenolpyruvate + H+ => ATP + pyruvate  (system)
   Genes: pyk [WP_005850571.1]

10. D-lactate dehydrogenase (DLACTDEHYDROGNAD-RXN), EC 1.1.1.28
   NADH + H+ + pyruvate => (R)-lactate + NAD+  (system)
   Genes: BVU_RS12585 [WP_005847434.1]

11. ribulose-phosphate 3-epimerase;ribulose phosphate 3-epimerase;pentose-5-phosphate 3-epimerase (RIBULP3EPIM-RXN), EC 5.1.3.1
   D-ribulose 5-phosphate <=> D-xylulose 5-phosphate  (system)
   Genes: rpe [WP_005842952.1]

12. phosphate acetyltransferase;phosphotransacetylase (PHOSACETYLTRANS-RXN), EC 2.3.1.8
   acetyl-CoA + phosphate <=> acetyl phosphate + CoA  (system)
   Genes: pta [WP_005840690.1]